One subsystem of Lactobacillus reuteri strain CRL 1098 (Tjmoutinho/Lactobacillus), a genome-scale metabolic model of Limosilactobacillus reuteri: 12 reactions and 13 genes.
The model file names no subsystems; reactions are grouped by the subsystem or pathway that their identifiers have in BiGG, VMH, KEGG or MetaCyc, so a group may be only a fragment of its pathway.

1. CDP-3,6-dideoxy-D-glucose 2-epimerase, EC 5.1.3.10
   CDPparatose <=> CDPtyvelose  (cytosol)
   Genes: 1598_._146_._peg_._129 or 1598_._146_._peg_._447

2. N-Acetyl-D-glucosamine 1-phosphate 1,6-phosphomutase, EC 5.4.2.3
   N-Acetyl-D-glucosamine 6-phosphate <=> N-Acetyl-D-glucosamine1-phosphate  (cytosol)
   Genes: 1598_._146_._peg_._1082 or 1598_._146_._peg_._1157

3. UTP:N-acetyl-alpha-D-glucosamine-1-phosphate uridylyltransferase, EC 2.7.7.23
   UTP + N-Acetyl-D-glucosamine1-phosphate <=> PPi + UDP-N-acetylglucosamine  (cytosol)
   Genes: 1598_._146_._peg_._1594 and 1598_._146_._peg_._1594

4. UDP-N-acetyl-D-glucosamine 2-epimerase, EC 3.2.1.183, 5.1.3.14
   H2O + UDP-N-acetylglucosamine => UDP + N-Acetyl-D-mannosamine  (cytosol)
   Genes: 1598_._146_._peg_._129 or 1598_._146_._peg_._447

5. UDP-N-acetyl-D-glucosamine 4-epimerase, EC 5.1.3.2, 5.1.3.7
   UDP-N-acetylglucosamine <=> UDP-N-acetyl-D-galactosamine  (cytosol)
   Genes: 1598_._146_._peg_._420

6. UDP-N-acetyl-D-glucosamine 2-epimerase, EC 5.1.3.14
   UDP-N-acetylglucosamine <=> UDP-N-acetyl-D-mannosamine  (cytosol)
   Genes: 1598_._146_._peg_._129 or 1598_._146_._peg_._447

7. Phosphoenolpyruvate:UDP-N-acetyl-D-glucosamine 1-carboxyvinyl-transferase, EC 2.5.1.7
   UDP-N-acetylglucosamine + Phosphoenolpyruvate <=> Phosphate + UDP-N-acetylglucosamine enolpyruvate  (cytosol)
   Genes: 1598_._146_._peg_._219 or 1598_._146_._peg_._368

8. UDP-N-acetylmuramate:NADP+ oxidoreductase, EC 1.1.1.158, 1.3.1.98
   NADP + UDP-MurNAc <=> NADPH + H+ + UDP-N-acetylglucosamine enolpyruvate  (cytosol)
   Genes: 1598_._146_._peg_._1988

9. Acetyl-CoA:D-glucosamine-1-phosphate N-acetyltransferase, EC 2.3.1.157
   Acetyl-CoA + D-Glucosamine1-phosphate => CoA + H+ + N-Acetyl-D-glucosamine1-phosphate  (cytosol)
   Genes: 1598_._146_._peg_._1594 and 1598_._146_._peg_._1594

10. ATP:D-galacturonate 1-phosphotransferase, EC 2.7.1.44
   ATP + D-Galacturonate <=> ADP + H+ + D-Galacturonate 1-phosphate  (cytosol)
   Genes: 1598_._146_._peg_._1667

11. D-Glucosamine 1-phosphate 1,6-phosphomutase, EC 5.4.2.10
   D-Glucosamine1-phosphate <=> D-Glucosamine phosphate  (cytosol)
   Genes: 1598_._146_._peg_._1982 or 1598_._146_._peg_._845

12. D-glucosamine-6-phosphate aminohydrolase (ketol isomerizing), EC 3.5.99.6
   H2O + D-Glucosamine phosphate => NH3 + D-fructose-6-phosphate  (cytosol)
   Genes: 1598_._146_._peg_._82

Genes: 1598_._146_._peg_._129, 1598_._146_._peg_._447, 1598_._146_._peg_._420, 1598_._146_._peg_._1082, 1598_._146_._peg_._1157, 1598_._146_._peg_._82, 1598_._146_._peg_._1988, 1598_._146_._peg_._219, 1598_._146_._peg_._368, 1598_._146_._peg_._1594, 1598_._146_._peg_._1667, 1598_._146_._peg_._1982, 1598_._146_._peg_._845

Subsystem: Amino sugar and nucleotide sugar metabolism